bg11-EX_photon_e:95.61-ethylene_28Context_Model (extrevaro/e-merlin): Glyoxylate Metabolism
Organism: an organism or community that the file does not name
3 reactions and 6 genes.
The model file names no subsystems; reactions are grouped by the subsystem or pathway that their identifiers have in BiGG, VMH, KEGG or MetaCyc, so a group may be only a fragment of its pathway.

1. Glycerate kinase, EC 2.7.1.31
   ATP C10H12N5O13P3 + (R)-Glycerate → ADP C10H12N5O10P2 + H+ + 3-Phospho-D-glycerate  (cytosol)
   Genes: SGL_RS06360

2. Glycolate dehydrogenase (NAD), EC 1.1.1.26, 1.1.1.29, 1.1.1.79
   NAD+ + Glycolate C2H3O3 → H+ + NADH + Glyoxylate  (cytosol)
   Genes: (SGL_RS03315 and SGL_RS04800 and SGL_RS09800) or (SGL_RS03315 and SGL_RS04800 and SGL_RS13765)

3. Glyoxalate carboligase, EC 4.1.1.47
   H+ + 2 Glyoxylate → CO2 + 2-Hydroxy-3-oxopropanoate  (cytosol)
   Genes: SGL_RS09150

Genes: SGL_RS06360, SGL_RS09150, SGL_RS03315, SGL_RS04800, SGL_RS09800, SGL_RS13765